Nucleotide metabolism - Agromyces marinus
KEGG pathway amau01232
Organism: Agromyces marinus (Prokaryotes > Bacteria > Actinomycetota > Agromyces)
Projected from a reference pathway through KEGG orthologs, so not all of it need apply to this organism.
Only part of this genome's gene assignments is listed here.
Class: Pathway map

## Deoxyribonucleotide biosynthesis, ADP/GDP/CDP/UDP => dATP/dGTP/dCTP/dUTP (module M00053, complete in this genome)
1. ADP => dADP. dADP + Thioredoxin disulfide + H2O <=> Thioredoxin + ADP (R02017, EC 1.17.4.1). Catalysed by ribonucleoside-diphosphate reductase alpha chain: nrdE2 (DSM26151_05350); ribonucleoside-diphosphate reductase beta chain: nrdF2 (DSM26151_05360).
2. dADP <=> dATP. ATP + dADP <=> ADP + dATP (R01137, EC 2.7.4.6). Catalysed by nucleoside-diphosphate kinase: ndkA (DSM26151_15600).
3. New starting compound: GDP => dGDP. dGDP + Thioredoxin disulfide + H2O <=> GDP + Thioredoxin (R02019, EC 1.17.4.1). Catalysed by ribonucleoside-diphosphate reductase alpha chain: nrdE2; ribonucleoside-diphosphate reductase beta chain: nrdF2.
4. dGDP <=> dGTP. ATP + dGDP <=> ADP + dGTP (R01857, EC 2.7.4.6). Catalysed by nucleoside-diphosphate kinase: ndkA.
5. New starting compound: CDP => dCDP. dCDP + Thioredoxin disulfide + H2O <=> Thioredoxin + CDP (R02024, EC 1.17.4.1). Catalysed by ribonucleoside-diphosphate reductase alpha chain: nrdE2; ribonucleoside-diphosphate reductase beta chain: nrdF2.
6. dCDP <=> dCTP. ATP + dCDP <=> ADP + dCTP (R02326, EC 2.7.4.6). Catalysed by nucleoside-diphosphate kinase: ndkA.
7. New starting compound: UDP <=> dUDP. dUDP + Thioredoxin disulfide + H2O <=> Thioredoxin + UDP (R02018, EC 1.17.4.1). Catalysed by ribonucleoside-diphosphate reductase alpha chain: nrdE2; ribonucleoside-diphosphate reductase beta chain: nrdF2.
8. dUDP <=> dUTP. ATP + dUDP <=> ADP + dUTP (R02331, EC 2.7.4.6). Catalysed by nucleoside-diphosphate kinase: ndkA.

## Pyrimidine deoxyribonucleotide biosynthesis, UDP => dTTP (module M00938, complete in this genome)
1. UDP <=> dUDP. Reaction R02018 (nrdE2, nrdF2), as in step 7 of module M00053.
2. dUDP <=> dUTP. Reaction R02331 (ndkA), as in step 8 of module M00053.
3. dUTP => dUMP. dUTP + H2O <=> dUMP + Diphosphate (R02100, EC 3.6.1.23). Catalysed by dUTP diphosphatase: dut (DSM26151_16790).
4. dUMP => dTMP. dUMP + 5,10-Methylenetetrahydrofolate <=> Dihydrofolate + dTMP (R02101, EC 2.1.1.45). Catalysed by thymidylate synthase: thyA (DSM26151_11780).
5. dTMP => dTDP. ATP + dTMP <=> ADP + dTDP (R02094, EC 2.7.4.9). Catalysed by dTMP kinase: tmk (DSM26151_07990).
6. dTDP <=> dTTP. ATP + dTDP <=> ADP + dTTP (R02093, EC 2.7.4.6). Catalysed by nucleoside-diphosphate kinase: ndkA.

## Guanine ribonucleotide biosynthesis, IMP => GDP,GTP (module M00050, complete in this genome)
1. IMP => Xanthosine 5'-phosphate. IMP + NAD+ + H2O <=> Xanthosine 5'-phosphate + NADH + H+ (R01130, EC 1.1.1.205). Catalysed by IMP dehydrogenase: DSM26151_23000, guaB (DSM26151_23030).
2. Xanthosine 5'-phosphate => GMP. ATP + Xanthosine 5'-phosphate + Ammonia <=> AMP + Diphosphate + GMP (R01230, EC 6.3.5.2). Catalysed by GMP synthase (glutamine-hydrolysing): DSM26151_03050, guaA (DSM26151_22940), DSM26151_24020, DSM26151_26930. Alternatively: ATP + Xanthosine 5'-phosphate + L-Glutamine + H2O <=> AMP + Diphosphate + GMP + L-Glutamate (R01231, EC 6.3.5.2). Catalysed by GMP synthase (glutamine-hydrolysing): DSM26151_03050, guaA, DSM26151_24020, DSM26151_26930.
3. GMP <=> GDP. ATP + GMP <=> ADP + GDP (R00332, EC 2.7.4.8). Catalysed by guanylate kinase: gmk (DSM26151_16190).
4. GDP <=> GTP. ATP + GDP <=> ADP + GTP (R00330, EC 2.7.4.6). Catalysed by nucleoside-diphosphate kinase: ndkA.

## Pyrimidine ribonucleotide biosynthesis, UMP => UDP/UTP,CDP/CTP (module M00052, complete in this genome)
1. UMP <=> UDP. ATP + UMP <=> ADP + UDP (R00158, EC 2.7.4.22). Catalysed by uridylate kinase: pyrH (DSM26151_17540).
2. UDP <=> UTP. ATP + UDP <=> ADP + UTP (R00156, EC 2.7.4.6). Catalysed by nucleoside-diphosphate kinase: ndkA.
3. UTP => CTP. ATP + UTP + Ammonia <=> ADP + Orthophosphate + CTP (R00571, EC 6.3.4.2). Catalysed by CTP synthase: pyrG (DSM26151_12400). Alternatively: ATP + UTP + L-Glutamine + H2O <=> ADP + Orthophosphate + CTP + L-Glutamate (R00573, EC 6.3.4.2). Catalysed by CTP synthase: pyrG.
4. CTP <=> CDP. ATP + CDP <=> ADP + CTP (R00570, EC 2.7.4.6). Catalysed by nucleoside-diphosphate kinase: ndkA.

## Adenine ribonucleotide degradation, AMP => Urate (module M00958, complete in this genome)
1. AMP => IMP. Reaction R00181.
2. IMP => Inosine. IMP + H2O <=> Inosine + Orthophosphate (R01126, EC 3.1.3.5). Catalysed by 5'-nucleotidase: yhcR (DSM26151_24710); 5'-nucleotidase: hdpA (DSM26151_27580).
3. From the substrate of step 1: AMP => Adenosine. AMP + H2O <=> Adenosine + Orthophosphate (R00183, EC 3.1.3.5). Catalysed by 5'-nucleotidase: yhcR; 5'-nucleotidase: hdpA.
4. Adenosine => Inosine. Adenosine + H2O <=> Inosine + Ammonia (R01560, EC 3.5.4.4). Catalysed by adenosine deaminase: add (DSM26151_08670).
5. Inosine <=> Hypoxanthine. Inosine + Orthophosphate <=> Hypoxanthine + alpha-D-Ribose 1-phosphate (R01863, EC 2.4.2.1). Catalysed by purine-nucleoside phosphorylase: punA (DSM26151_08700).
6. Hypoxanthine => Xanthine. Hypoxanthine + NAD+ + H2O <=> Xanthine + NADH + H+ (R01768, EC 1.17.1.4). Catalysed by xanthine dehydrogenase small subunit: DSM26151_07290; xanthine dehydrogenase large subunit: mop (DSM26151_07280).
7. Xanthine => Urate. Xanthine + NAD+ + H2O <=> Urate + NADH + H+ (R02103, EC 1.17.1.4). Catalysed by xanthine dehydrogenase small subunit: DSM26151_07290; xanthine dehydrogenase large subunit: mop.

## Adenine ribonucleotide biosynthesis, IMP => ADP,ATP (module M00049, complete in this genome)
1. IMP => N6-(1,2-Dicarboxyethyl)-AMP. GTP + IMP + L-Aspartate <=> GDP + Orthophosphate + N6-(1,2-Dicarboxyethyl)-AMP (R01135, EC 6.3.4.4). Catalysed by adenylosuccinate synthase: purA (DSM26151_27430).
2. N6-(1,2-Dicarboxyethyl)-AMP => AMP. N6-(1,2-Dicarboxyethyl)-AMP <=> Fumarate + AMP (R01083, EC 4.3.2.2). Catalysed by adenylosuccinate lyase: purB (DSM26151_29930).
3. AMP <=> ADP. ATP + AMP <=> 2 ADP (R00127, EC 2.7.4.3). Catalysed by adenylate kinase: adk (DSM26151_23350).
4. ADP <=> ATP. ATP + NDP <=> ADP + Nucleoside triphosphate (R00331, EC 2.7.4.6). Catalysed by nucleoside-diphosphate kinase: ndkA.

## Guanine ribonucleotide degradation, GMP => Urate (module M00959, partly present)
1. GMP => Guanosine. GMP + H2O <=> Guanosine + Orthophosphate (R01227, EC 3.1.3.5). Catalysed by 5'-nucleotidase: yhcR; 5'-nucleotidase: hdpA.
2. Guanosine <=> Guanine. Guanosine + Orthophosphate <=> Guanine + alpha-D-Ribose 1-phosphate (R02147, EC 2.4.2.1). Catalysed by purine-nucleoside phosphorylase: punA.
3. Guanine => Xanthine. Reaction R01676.
4. Xanthine => Urate. Reaction R02103 (DSM26151_07290, mop), as in step 7 of module M00958.

## Further reactions
Adenine <=> AMP. AMP + Diphosphate <=> Adenine + 5-Phospho-alpha-D-ribose 1-diphosphate (R00190, EC 2.4.2.7). Catalysed by adenine phosphoribosyltransferase: apt (DSM26151_27190).
Hypoxanthine => IMP. IMP + Diphosphate <=> Hypoxanthine + 5-Phospho-alpha-D-ribose 1-diphosphate (R01132, EC 2.4.2.8). Catalysed by hypoxanthine phosphoribosyltransferase: hpt (DSM26151_24320).
GMP => IMP. IMP + Ammonia + NADP+ <=> GMP + NADPH + H+ (R01134, EC 1.7.1.7). Catalysed by GMP reductase: guaB1 (DSM26151_09680).
dGTP => Deoxyguanosine. dGTP + H2O <=> Deoxyguanosine + Triphosphate (R01856, EC 3.1.5.1). Catalysed by dGTPase: DSM26151_04490, dgt (DSM26151_13680).
dGMP => Deoxyguanosine. dGMP + H2O <=> Deoxyguanosine + Orthophosphate (R01968, EC 3.1.3.5). Catalysed by 5'-nucleotidase: yhcR; 5'-nucleotidase: hdpA.
Deoxyguanosine <=> Guanine. Deoxyguanosine + Orthophosphate <=> Guanine + 2-Deoxy-D-ribose 1-phosphate (R01969, EC 2.4.2.1). Catalysed by purine-nucleoside phosphorylase: punA.
Guanine => GMP. GMP + Diphosphate <=> Guanine + 5-Phospho-alpha-D-ribose 1-diphosphate (R01229, EC 2.4.2.8). Catalysed by hypoxanthine phosphoribosyltransferase: hpt.
dGMP <=> dGDP. ATP + dGMP <=> ADP + dGDP (R02090, EC 2.7.4.8). Catalysed by guanylate kinase: gmk.
Uracil => UMP. UMP + Diphosphate <=> Uracil + 5-Phospho-alpha-D-ribose 1-diphosphate (R00966, EC 2.4.2.9). Catalysed by uracil phosphoribosyltransferase: upp (DSM26151_03000); pyrimidine operon attenuation protein / uracil phosphoribosyltransferase: pyrR (DSM26151_16260).
UMP => Uridine. UMP + H2O <=> Uridine + Orthophosphate (R00963, EC 3.1.3.5). Catalysed by 5'-nucleotidase: yhcR; 5'-nucleotidase: hdpA.
Uridine => UMP. ATP + Uridine <=> ADP + UMP (R00964, EC 2.7.1.48). Catalysed by uridine kinase: DSM26151_10800.
Uridine => UMP. GTP + Uridine <=> GDP + UMP (R00968, EC 2.7.1.48). Catalysed by uridine kinase: DSM26151_10800.
Uridine => Uracil. Uridine + H2O <=> Uracil + D-Ribose (R01080, EC 3.2.2.3). Catalysed by inosine/uridine nucleosidase: rihA (DSM26151_27670).
CMP => Cytidine. CMP + H2O <=> Cytidine + Orthophosphate (R00511, EC 3.1.3.5). Catalysed by 5'-nucleotidase: yhcR; 5'-nucleotidase: hdpA.
Cytidine => CMP. ATP + Cytidine <=> ADP + CMP (R00513, EC 2.7.1.48). Catalysed by uridine kinase: DSM26151_10800.
CMP <=> CDP. ATP + CMP <=> ADP + CDP (R00512, EC 2.7.4.25). Catalysed by CMP/dCMP kinase: cmk (DSM26151_12480).
Cytidine => CMP. GTP + Cytidine <=> GDP + CMP (R00517, EC 2.7.1.48). Catalysed by uridine kinase: DSM26151_10800.
Cytidine => Uridine. Cytidine + H2O <=> Uridine + Ammonia (R01878, EC 3.5.4.5). Catalysed by cytidine deaminase: cdd (DSM26151_08650).
dUMP => dUDP. ATP + dUMP <=> ADP + dUDP (R02098, EC 2.7.4.9). Catalysed by dTMP kinase: tmk.
dUMP => Deoxyuridine. dUMP + H2O <=> Deoxyuridine + Orthophosphate (R02102, EC 3.1.3.5). Catalysed by 5'-nucleotidase: yhcR; 5'-nucleotidase: hdpA.
Deoxyuridine => dUMP. ATP + Deoxyuridine <=> ADP + dUMP (R02099, EC 2.7.1.21). Catalysed by thymidine kinase: tdk (DSM26151_07730).
dCMP => Deoxycytidine. dCMP + H2O <=> Deoxycytidine + Orthophosphate (R01664, EC 3.1.3.5). Catalysed by 5'-nucleotidase: yhcR; 5'-nucleotidase: hdpA.
dCMP <=> dCDP. ATP + dCMP <=> ADP + dCDP (R01665, EC 2.7.4.25). Catalysed by CMP/dCMP kinase: cmk.
Deoxycytidine => Deoxyuridine. Deoxycytidine + H2O <=> Deoxyuridine + Ammonia (R02485, EC 3.5.4.5). Catalysed by cytidine deaminase: cdd.
dCTP => dUTP. dCTP + H2O <=> dUTP + Ammonia (R02325, EC 3.5.4.13). Catalysed by dCTP deaminase: dcd (DSM26151_29180).
dTMP => Thymidine. dTMP + H2O <=> Thymidine + Orthophosphate (R01569, EC 3.1.3.5). Catalysed by 5'-nucleotidase: yhcR; 5'-nucleotidase: hdpA.
Thymidine => dTMP. ATP + Thymidine <=> ADP + dTMP (R01567, EC 2.7.1.21). Catalysed by thymidine kinase: tdk.
Thymidine <=> Thymine. Thymidine + Orthophosphate <=> Thymine + 2-Deoxy-D-ribose 1-phosphate (R01570, EC 2.4.2.4). Catalysed by thymidine phosphorylase: deoA (DSM26151_08660).
Inosine => Hypoxanthine. Inosine + H2O <=> Hypoxanthine + D-Ribose (R01770, EC 3.2.2.2). Catalysed by inosine/uridine nucleosidase: rihA.
Adenosine <=> Adenine. Adenosine + Orthophosphate <=> Adenine + alpha-D-Ribose 1-phosphate (R01561, EC 2.4.2.1). Catalysed by purine-nucleoside phosphorylase: punA.
Xanthine => Xanthosine 5'-phosphate. Xanthosine 5'-phosphate + Diphosphate <=> Xanthine + 5-Phospho-alpha-D-ribose 1-diphosphate (R02142, EC 2.4.2.8). Catalysed by hypoxanthine phosphoribosyltransferase: hpt.
Xanthosine 5'-phosphate => Xanthosine. Xanthosine 5'-phosphate + H2O <=> Xanthosine + Orthophosphate (R02719, EC 3.1.3.5). Catalysed by 5'-nucleotidase: yhcR; 5'-nucleotidase: hdpA.
Xanthosine <=> Xanthine. Xanthosine + Orthophosphate <=> Xanthine + alpha-D-Ribose 1-phosphate (R02297, EC 2.4.2.1). Catalysed by purine-nucleoside phosphorylase: punA.
XTP => Xanthosine 5'-phosphate. XTP + H2O <=> Xanthosine 5'-phosphate + Diphosphate (R02720, EC 3.6.1.66). Catalysed by XTP/dITP diphosphohydrolase: DSM26151_19170.
dIDP <=> dITP. ATP + dIDP <=> ADP + dITP (R03530, EC 2.7.4.6). Catalysed by nucleoside-diphosphate kinase: ndkA.
dITP => 2'-Deoxyinosine 5'-phosphate. dITP + H2O <=> 2'-Deoxyinosine 5'-phosphate + Diphosphate (R03531, EC 3.6.1.66). Catalysed by XTP/dITP diphosphohydrolase: DSM26151_19170.
2'-Deoxyinosine 5'-phosphate => Deoxyinosine. 2'-Deoxyinosine 5'-phosphate + H2O <=> Deoxyinosine + Orthophosphate (R12958, EC 3.1.3.5). Catalysed by 5'-nucleotidase: yhcR; 5'-nucleotidase: hdpA.
Deoxyinosine <=> Hypoxanthine. Deoxyinosine + Orthophosphate <=> Hypoxanthine + 2-Deoxy-D-ribose 1-phosphate (R02748, EC 2.4.2.1). Catalysed by purine-nucleoside phosphorylase: punA.
IDP <=> ITP. ATP + IDP <=> ADP + ITP (R00722, EC 2.7.4.6). Catalysed by nucleoside-diphosphate kinase: ndkA.
dAMP <=> dADP. ATP + dAMP <=> ADP + dADP (R01547, EC 2.7.4.3). Catalysed by adenylate kinase: adk.
dAMP => Deoxyadenosine. dAMP + H2O <=> Deoxyadenosine + Orthophosphate (R02088, EC 3.1.3.5). Catalysed by 5'-nucleotidase: yhcR; 5'-nucleotidase: hdpA.
Deoxyadenosine => Deoxyinosine. Deoxyadenosine + H2O <=> Deoxyinosine + Ammonia (R02556, EC 3.5.4.4). Catalysed by adenosine deaminase: add.
Deoxyadenosine <=> Adenine. Deoxyadenosine + Orthophosphate <=> Adenine + 2-Deoxy-D-ribose 1-phosphate (R02557, EC 2.4.2.1). Catalysed by purine-nucleoside phosphorylase: punA.

## Modules complete in this genome
Adenine ribonucleotide biosynthesis, IMP => ADP,ATP (M00049)
Guanine ribonucleotide biosynthesis, IMP => GDP,GTP (M00050)
Pyrimidine ribonucleotide biosynthesis, UMP => UDP/UTP,CDP/CTP (M00052)
Deoxyribonucleotide biosynthesis, ADP/GDP/CDP/UDP => dATP/dGTP/dCTP/dUTP (M00053)
Pyrimidine deoxyribonucleotide biosynthesis, UDP => dTTP (M00938)
Adenine ribonucleotide degradation, AMP => Urate (M00958)
